Lactobacillus aviarius strain UMNLAv8 (Tjmoutinho/Lactobacillus): Pentose phosphate pathway
Organism: Ligilactobacillus aviarius
9 reactions and 10 genes.
The model file names no subsystems; reactions are grouped by the subsystem or pathway that their identifiers have in BiGG, VMH, KEGG or MetaCyc, so a group may be only a fragment of its pathway.

1. ATP:D-ribose 5-phosphotransferase (rxn00772_c), EC 2.7.1.15
   ATP + D-Ribose <-> ADP + H+ + ribose-5-phosphate  (cytosol)
   Genes: 1606__SBML_DOT9SBML_DOT__peg_._1139 or 1606__SBML_DOT9SBML_DOT__peg_._1303

2. ATP:D-ribose-5-phosphate diphosphotransferase (rxn00770_c), EC 2.7.6.1
   ATP + ribose-5-phosphate <-> AMP + H+ + PRPP  (cytosol)
   Genes: 1606__SBML_DOT9SBML_DOT__peg_._566 or 1606__SBML_DOT9SBML_DOT__peg_._941

3. D-Ribose 1,5-phosphomutase (rxn00778_c), EC 5.4.2.2, 5.4.2.7
   Ribose 1-phosphate <-> ribose-5-phosphate  (cytosol)
   Genes: 1606__SBML_DOT9SBML_DOT__peg_._1433

4. Deoxyribokinase (rxn01987_c), EC 2.7.1.15
   ADP + H+ + deoxyribose-5-phosphate <-> ATP + Thyminose  (cytosol)
   Genes: 1606__SBML_DOT9SBML_DOT__peg_._1139 or 1606__SBML_DOT9SBML_DOT__peg_._1303

5. beta-D-Glucose-6-phosphate:NADP+ 1-oxoreductase (rxn01975_c), EC 1.1.1.49
   NADP + beta-D-Glucose 6-phosphate <-> NADPH + H+ + 6-phospho-D-glucono-1-5-lactone  (cytosol)
   Genes: 1606__SBML_DOT9SBML_DOT__peg_._177

6. 6-Phospho-D-glucono-1,5-lactone lactonohydrolase (rxn01476_c), EC 3.1.1.31
   H2O + 6-phospho-D-glucono-1-5-lactone -> H+ + 6-Phospho-D-gluconate  (cytosol)
   Genes: 1606__SBML_DOT9SBML_DOT__peg_._995

7. 6-Phospho-D-gluconate:NADP+ 2-oxidoreductase (decarboxylating) (rxn01115_c), EC 1.1.1.351, 1.1.1.44
   NADP + 6-Phospho-D-gluconate -> NADPH + CO2 + D-Ribulose5-phosphate  (cytosol)
   Genes: 1606__SBML_DOT9SBML_DOT__peg_._1381

8. D-Ribulose-5-phosphate 3-epimerase (rxn01116_c), EC 5.1.3.1
   D-Ribulose5-phosphate <-> D-Xylulose5-phosphate  (cytosol)
   Genes: 1606__SBML_DOT9SBML_DOT__peg_._1306

9. D-Xylulose 5-phosphate D-glyceraldehyde-3-phosphate-lyase (adding phosphate; acetyl-phosphate-forming) (rxn01187_c), EC 4.1.2.22, 4.1.2.9
   Phosphate + D-Xylulose5-phosphate -> H2O + Glyceraldehyde3-phosphate + Acetylphosphate  (cytosol)
   Genes: 1606__SBML_DOT9SBML_DOT__peg_._1307